One subsystem of 76856.6 (emmamglass/Bacterial_Pathogens_GENRE_Database), a genome-scale metabolic model of Fusobacterium nucleatum subsp. nucleatum: 9 reactions and 14 genes.
The model file names no subsystems; reactions are grouped by the subsystem or pathway that their identifiers have in BiGG, VMH, KEGG or MetaCyc, so a group may be only a fragment of its pathway.
Identifiers like pcay:FRD00_24375 are KEGG genes, often of other species, which seem to stand in for this genome's matching genes.

reaction | equation | compartment | EC | gene rule | PMID
D-Allose-6-Phosphate Aldose-Ketose-Isomerase | D-Allose 6-phosphate <-> Allulose 6-phosphate | cytosol | 5.3.1.- | pcay:FRD00_24375 or fnu:FN1874 | -
Protein-N(pai)-phosphohistidine:sugar N(pai)-phosphotransferase | D-Fructose + Protein N-pros-phosphohistidine <-> D-fructose-1-phosphate + Protein histidine | cytosol | 2.7.1.69 | fnu:FN1441 or fnu:FN1491 or proc:Ptc2401_00376 | -
D-Fructose 1-phosphate D-glyceraldehyde-3-phosphate-lyase | D-fructose-1-phosphate <-> Glycerone-phosphate + D-Glyceraldehyde | cytosol | 4.1.2.13 | fnu:FN0322 | -
L-Fuculose-1-Phosphate Lactaldehyde-Lyase | L-Fuculose1-phosphate <-> L-Lactaldehyde + Glycerone-phosphate | cytosol | 4.1.2.17 | fnu:FN1417 | -
Fructose-1-Phosphate Kinase | ATP + D-fructose-1-phosphate <-> ADP + H+ + D-fructose-1,6-bisphosphate | cytosol | 2.7.1.56 | fnu:FN1440 | -
Protein-N(pai)-phosphohistidine:sugar N(pai)-phosphotransferase | beta-D-Mannose + Protein N-pros-phosphohistidine <-> D-mannose-6-phosphate + Protein histidine | cytosol | 2.7.1.69 | bcl:ABC4073 or cro:ROD_38601 or cpas:Clopa_3924 | -
D-mannose-6-phosphate aldose-ketose-isomerase | D-mannose-6-phosphate <-> 6-O-phosphonato-beta-D-fructofuranose | cytosol | 5.3.1.8 | spet:CEP67_04740 | -
Protein-N(pai)-phosphohistidine:sugar N(pai)-phosphotransferase | D-Mannitol + Protein N-pros-phosphohistidine <-> 1-O-phosphonato-D-mannitol + Protein histidine | cytosol | 2.7.1.69 | dat:HRM2_08670 | -
Protein-N(pai)-phosphohistidine:sugar N(pai)-phosphotransferase | L-Sorbose + Protein N-pros-phosphohistidine <-> L-Sorbose 1P + Protein histidine | cytosol | 2.7.1.69 | cpat:CLPA_c29000 | -

Genes: pcay:FRD00_24375, fnu:FN1874, fnu:FN1441, fnu:FN1491, proc:Ptc2401_00376, bcl:ABC4073, cro:ROD_38601, cpas:Clopa_3924, dat:HRM2_08670, cpat:CLPA_c29000, spet:CEP67_04740, fnu:FN0322, fnu:FN1417, fnu:FN1440

Subsystem: Fructose and mannose metabolism